One subsystem of Fischerella-sp-NIES-3754 (paromita98/RECONSTRUCTION-OF-GENOME-SCALE-METABOLIC-MODEL), a genome-scale metabolic model of an organism or community that the file does not name: 22 reactions.

- ATP + Cytidine => H+ + ADP + CMP in the cytosol. ATP:cytidine 5'-phosphotransferase (EC 2.7.1.48), no gene assigned. KEGG R00513; MetaNetX MNXR97041.
- UTP + Cytidine => H+ + UDP + CMP in the cytosol. UTP:cytidine 5'-phosphotransferase (EC 2.7.1.48), no gene assigned. KEGG R00516; MetaNetX MNXR105173.
- GTP + Cytidine => H+ + GDP + CMP in the cytosol. GTP:cytidine 5'-phosphotransferase (EC 2.7.1.48), no gene assigned. KEGG R00517; MetaNetX MNXR97042.
- Cytidine + ITP => H+ + CMP + IDP in the cytosol. ITP:cytidine 5'-phosphotransferase (EC 2.7.1.48), no gene assigned. KEGG R00962; MetaNetX MNXR100885.
- Cytidine + dATP => H+ + CMP + dADP in the cytosol. dATP:cytidine 5'-phosphotransferase (EC 2.7.1.48), no gene assigned. KEGG R01548; MetaNetX MNXR97172.
- H2O + H+ + Cytidine => NH3 + Uridine in the cytosol. Cytidine aminohydrolase (EC 3.5.4.5, 3.5.4.14), no gene assigned. KEGG R01878; MetaNetX MNXR97039.
- ATP + Uridine => H+ + ADP + UMP in the cytosol. ATP:uridine 5'-phosphotransferase (EC 2.7.1.48), no gene assigned. KEGG R00964; MetaNetX MNXR105162.
- UTP + Uridine => H+ + UDP + UMP in the cytosol. UTP:uridine 5'-phosphotransferase (EC 2.7.1.48), no gene assigned. KEGG R00967; MetaNetX MNXR105177.
- GTP + Uridine => H+ + UMP + GDP in the cytosol. GTP:uridine 5'-phosphotransferase (EC 2.7.1.48), no gene assigned. KEGG R00968; MetaNetX MNXR105163.
- ITP + Uridine => H+ + UMP + IDP in the cytosol. ITP:uridine 5'-phosphotransferase (EC 2.7.1.48), no gene assigned. KEGG R00970; MetaNetX MNXR105164.
- Uridine + dATP => H+ + UMP + dADP in the cytosol. dATP:uridine 5'-phosphotransferase (EC 2.7.1.48), no gene assigned. KEGG R01549; MetaNetX MNXR97177.
- Uridine + dGTP => H+ + UMP + dGDP in the cytosol. dGTP:uridine 5'-phosphotransferase (EC 2.7.1.48), no gene assigned. KEGG R01880; MetaNetX MNXR97351.
- Uridine + TTP => H+ + UMP + dTDP in the cytosol. dTTP:uridine 5'-phosphotransferase (EC 2.7.1.48), no gene assigned. KEGG R02097; MetaNetX MNXR97811.
- Uridine + dCTP => H+ + UMP + dCDP in the cytosol. dCTP:uridine 5'-phosphotransferase (EC 2.7.1.48), no gene assigned. KEGG R02327; MetaNetX MNXR97206.
- Uridine + dUTP => H+ + UMP + dUDP in the cytosol. dUTP:uridine 5'-phosphotransferase (EC 2.7.1.48), no gene assigned. KEGG R02332; MetaNetX MNXR97823.
- Cytidine + dGTP => H+ + CMP + dGDP in the cytosol. dGTP:cytidine 5'-phosphotransferase (EC 2.7.1.48), no gene assigned. KEGG R02091; MetaNetX MNXR97326.
- Cytidine + TTP => H+ + CMP + dTDP in the cytosol. dTTP:cytidine 5'-phosphotransferase (EC 2.7.1.48), no gene assigned. KEGG R02096; MetaNetX MNXR97808.
- Cytidine + dCTP => H+ + CMP + dCDP in the cytosol. dCTP:cytidine 5'-phosphotransferase (EC 2.7.1.48), no gene assigned. KEGG R02371; MetaNetX MNXR97200.
- Cytidine + dUTP => H+ + CMP + dUDP in the cytosol. dUTP:cytidine 5'-phosphotransferase (EC 2.7.1.48), no gene assigned. KEGG R02372; MetaNetX MNXR97821.
- H2O + H+ + Deoxycytidine => NH3 + Deoxyuridine in the cytosol. Deoxycytidine aminohydrolase (EC 3.5.4.5, 3.5.4.14), no gene assigned. KEGG R02485; MetaNetX MNXR97207.
- H2O + H+ + 5'-Deoxy-5-fluorocytidine => NH3 + Doxifluridine in the cytosol. 5'-deoxy-5-fluorocytidine aminohydrolase (EC 3.5.4.5, 3.5.4.14), no gene assigned. KEGG R08221; MetaNetX MNXR111785.
- ATP + 5-Fluorouridine => ADP + 5-Fluorouridine monophosphate in the cytosol. ATP:5-fluorouridine 5'-phosphotransferase (EC 2.7.1.48), no gene assigned. KEGG R08232; MetaNetX MNXR111792.

Subsystem: pyrimidine ribonucleosides salvage I